# De Novo Triacylglycerol Biosynthesis TG(21:0/19:0/a-13:0) (SMP0141656)

Organism: Mus musculus
Category: Metabolite Pathway / Metabolic

## Summary
A triglyceride (TG, triacylglycerol, TAG, or triacylglyceride) is an ester derived from glycerol and three fatty acids. Triglycerides are the main constituents of body fat in humans and other animals, as well as vegetable fat. They are also present in the blood to enable the bidirectional transference of adipose fat and blood glucose from the liver, and are a major component of human skin oils. (Wikipedia) De novo biosynthesis of triglycerides is also known as the phosphatidic acid pathway, and it is mainly associated with the liver and adipose tissue. All membrane-localized enzymes are coloured dark green in the image. First, dihydroxyacetone phosphate (or glycerone phosphate) from glycolysis is used by the cytosolic enzyme glycerol-3-phosphate dehydrogenase [NAD(+)] to synthesize sn-glycerol 3-phosphate. Second, the mitochondrial outer membrane enzyme glycerol-3-phosphate acyltransferase esterifies an acyl-group to the sn-1 position of sn-glycerol 3-phosphate to form 1-acyl-sn-glycerol 3-phosphate (lysophosphatidic acid or LPA). The next three steps are localized to the endoplasmic reticulum membrane. The enzyme 1-acyl-sn-glycerol-3-phosphate acyltransferase converts LPA into phosphatidic acid (1,2-diacyl-sn-glycerol 3-phosphate) by esterifying an acyl-group to the sn-2 position of the glycerol backbone. Next, magnesium-dependent phosphatidate phosphatase catalyzes the conversion of phosphatidic acid into diacylglycerol. Last, the enzyme diacylglycerol O-acyltransferase synthesizes triacylglycerol from diacylglycerol and a fatty acyl-CoA.

## Reactions among these elements
1. Dihydroxyacetone phosphate + NADH => Glycerol 3-phosphate + NAD; catalysed by Glycerol-3-phosphate dehydrogenase [NAD(+)], cytoplasmic (Gpd1)
2. Heneicosanoyl-CoA + Glycerol 3-phosphate => Coenzyme A + LysoPA(21:0/0:0); catalysed by Glycerol-3-phosphate acyltransferase (Gpam)
3. LysoPA(21:0/0:0) + Nonadecanoyl-CoA => Coenzyme A + PA(21:0/19:0); catalysed by 1-Acyl-sn-glycerol-3-phosphate acyltransferase
4. PA(21:0/19:0) + Water => DG(21:0/19:0/0:0) + Phosphate; catalysed by Phosphatidate phosphatase
5. DG(21:0/19:0/0:0) + Anteisotridecanoyl-CoA => TG(21:0/19:0/a-13:0) + Coenzyme A; catalysed by Diacylglycerol O-acyltransferase

## Proteins
Glycerol-3-phosphate dehydrogenase [NAD(+)], cytoplasmic (Gpd1, P13707); Glycerol-3-phosphate dehydrogenase [NAD(+)], cytoplasmic (Gpd1, Q5DTS5); Glycerol-3-phosphate acyltransferase; 1-acyl-sn-glycerol-3-phosphate acyltransferase

## Genes in the diagram
Gpam, Agpat1, Lpin1, Dgat1

## Metabolites
Anteisotridecanoyl-CoA; Coenzyme A; DG(21:0/19:0/0:0); Dihydroxyacetone phosphate; Glycerol 3-phosphate; Heneicosanoyl-CoA; Hydrogen Ion; LysoPA(21:0/0:0); NAD; NADH; Nonadecanoyl-CoA; PA(21:0/19:0); Phosphate; TG(21:0/19:0/a-13:0); Water

## References
PMID 3027100, PMID 3755721, PMID 3015943, PMID 1721057, PMID 16682971, PMID 16141072, PMID 9299423, PMID 14656967, PMID 15367102, PMID 11792863, PMID 11138012, PMID 9789033